Cardiolipin Biosynthesis CL(20:5(5Z,8Z,11Z,14Z,17Z)/18:4(6Z,9Z,12Z,15Z)/16:0/20:3(11Z,14Z,17Z)) (SMP0326840)

Organism: Mus musculus
Category: Metabolite Pathway / Metabolic

Summary:
Cardiolipin (CL) is an important component of the inner mitochondrial membrane where it constitutes about 20% of the total lipid composition. It is essential for the optimal function of numerous enzymes that are involved in mitochondrial energy metabolism (Wikipedia). Cardiolipin biosynthesis occurs mainly in the mitochondria, but there also exists an alternative synthesis route for CDP-diacylglycerol that takes place in the endoplasmic reticulum. This second route may supplement this pathway. All membrane-localized enzymes are coloured dark green in the image. First, dihydroxyacetone phosphate (or glycerone phosphate) from glycolysis is used by the cytosolic enzyme glycerol-3-phosphate dehydrogenase [NAD(+)] to synthesize sn-glycerol 3-phosphate. Second, the mitochondrial outer membrane enzyme glycerol-3-phosphate acyltransferase esterifies an acyl-group to the sn-1 position of sn-glycerol 3-phosphate to form 1-acyl-sn-glycerol 3-phosphate (lysophosphatidic acid or LPA). Third, the enzyme 1-acyl-sn-glycerol-3-phosphate acyltransferase converts LPA into phosphatidic acid (PA or 1,2-diacyl-sn-glycerol 3-phosphate) by esterifying an acyl-group to the sn-2 position of the glycerol backbone. PA is then transferred to the inner mitochondrial membrane to continue cardiolipin synthesis. Fourth, magnesium-dependent phosphatidate cytidylyltransferase catalyzes the conversion of PA into CDP-diacylglycerol. Fifth, CDP-diacylglycerol--glycerol-3-phosphate 3-phosphatidyltransferase synthesizes phosphatidylglycerophosphate (PGP). Sixth, phosphatidylglycerophosphatase and protein-tyrosine phosphatase dephosphorylates PGP to form phosphatidylglycerol (PG). Last, cardiolipin synthase catalyzes the synthesis of cardiolipin by transferring a phosphatidyl group from a second CDP-diacylglycerol to PG. It requires a divalent metal cation cofactor.

Reactions among these elements:
1. Dihydroxyacetone phosphate + NADH => Glycerol 3-phosphate + NAD; catalysed by Glycerol-3-phosphate dehydrogenase [NAD(+)], cytoplasmic (Gpd1)
2. Eicosapentaenoyl-CoA + Glycerol 3-phosphate => Coenzyme A + LysoPA(20:5(5Z,8Z,11Z,14Z,17Z)/0:0); catalysed by Glycerol-3-phosphate acyltransferase (Gpam)

Proteins:
Glycerol-3-phosphate dehydrogenase [NAD(+)], cytoplasmic (Gpd1, P13707); Glycerol-3-phosphate dehydrogenase [NAD(+)], cytoplasmic (Gpd1, Q5DTS5); 1-Acyl-sn-glycerol-3-phosphate acyltransferase epsilon (Agpat5, Q9D1E8); 1-acyl-sn-glycerol-3-phosphate acyltransferase epsilon (Agpat5, Q8CGN6); Phosphatidate cytidylyltransferase 2 (Cds2, Q99L43); Phosphatidate cytidylyltransferase 2 (Cds2, Q6NSU1); CDP-diacylglycerol--glycerol-3-phosphate 3-phosphatidyltransferase, mitochondrial (Pgs1, Q8BHF7); CDP-diacylglycerol--glycerol-3-phosphate 3-phosphatidyltransferase, mitochondrial (Pgs1, Q8R4R7); Phosphatidylglycerophosphatase and protein-tyrosine phosphatase 1 (Ptpmt1, Q66GT5); Phosphatidylglycerophosphatase and protein-tyrosine phosphatase 1 (Ptpmt1, Q9D622); Glycerol-3-phosphate acyltransferase; Cardiolipin synthase

Genes in the diagram:
Gpam, Crls1

Metabolites:
Coenzyme A; Cytidine monophosphate; Cytidine triphosphate; Dihydroxyacetone phosphate; Eicosapentaenoyl-CoA; Glycerol 3-phosphate; Hydrogen Ion; LysoPA(20:5(5Z,8Z,11Z,14Z,17Z)/0:0); NAD; NADH; PA(20:5(5Z,8Z,11Z,14Z,17Z)/18:4(6Z,9Z,12Z,15Z)); PG(16:0/16:0); Phosphate; Pyrophosphate; Stearidonoyl-CoA; Water

References:
PMID 3027100, PMID 3755721, PMID 3015943, PMID 1721057, PMID 16682971, PMID 16141072